Cardiolipin Biosynthesis CL(18:4(6Z,9Z,12Z,15Z)/18:1(9Z)/16:0/16:1(9Z)) (SMP0219646)

Organism: Homo sapiens
Category: Metabolite Pathway / Metabolic

Description
Cardiolipin (CL) is an important component of the inner mitochondrial membrane where it constitutes about 20% of the total lipid composition. It is essential for the optimal function of numerous enzymes that are involved in mitochondrial energy metabolism (Wikipedia). Cardiolipin biosynthesis occurs mainly in the mitochondria, but there also exists an alternative synthesis route for CDP-diacylglycerol that takes place in the endoplasmic reticulum. This second route may supplement this pathway. All membrane-localized enzymes are coloured dark green in the image. First, dihydroxyacetone phosphate (or glycerone phosphate) from glycolysis is used by the cytosolic enzyme glycerol-3-phosphate dehydrogenase [NAD(+)] to synthesize sn-glycerol 3-phosphate. Second, the mitochondrial outer membrane enzyme glycerol-3-phosphate acyltransferase esterifies an acyl-group to the sn-1 position of sn-glycerol 3-phosphate to form 1-acyl-sn-glycerol 3-phosphate (lysophosphatidic acid or LPA). Third, the enzyme 1-acyl-sn-glycerol-3-phosphate acyltransferase converts LPA into phosphatidic acid (PA or 1,2-diacyl-sn-glycerol 3-phosphate) by esterifying an acyl-group to the sn-2 position of the glycerol backbone. PA is then transferred to the inner mitochondrial membrane to continue cardiolipin synthesis. Fourth, magnesium-dependent phosphatidate cytidylyltransferase catalyzes the conversion of PA into CDP-diacylglycerol. Fifth, CDP-diacylglycerol--glycerol-3-phosphate 3-phosphatidyltransferase synthesizes phosphatidylglycerophosphate (PGP). Sixth, phosphatidylglycerophosphatase and protein-tyrosine phosphatase dephosphorylates PGP to form phosphatidylglycerol (PG). Last, cardiolipin synthase catalyzes the synthesis of cardiolipin by transferring a phosphatidyl group from a second CDP-diacylglycerol to PG. It requires a divalent metal cation cofactor.

Reactions among these elements
1. Dihydroxyacetone phosphate + NADH => Glycerol 3-phosphate + NAD; enzyme: Glycerol-3-phosphate dehydrogenase [NAD(+)], cytoplasmic (GPD1)
2. Stearidonoyl-CoA + Glycerol 3-phosphate => Coenzyme A + LysoPA(18:4(6Z,9Z,12Z,15Z)/0:0); enzyme: Glycerol-3-phosphate acyltransferase (GPAM)

Proteins
Glycerol-3-phosphate dehydrogenase [NAD(+)], cytoplasmic (GPD1, P21695); 1-Acyl-sn-glycerol-3-phosphate acyltransferase epsilon (AGPAT5, Q9NUQ2); Phosphatidate cytidylyltransferase 2 (CDS2, O95674); CDP-diacylglycerol--glycerol-3-phosphate 3-phosphatidyltransferase, mitochondrial (PGS1, Q32NB8); Phosphatidylglycerophosphatase and protein-tyrosine phosphatase 1 (PTPMT1, Q8WUK0); Cardiolipin synthase (CRLS1, Q9UJA2); Glycerol-3-phosphate acyltransferase

Genes in the diagram
GPAM

Metabolites
CDP-DG(16:0/16:1(9Z)); Coenzyme A; Cytidine monophosphate; Cytidine triphosphate; Dihydroxyacetone phosphate; Glycerol 3-phosphate; Hydrogen Ion; LysoPA(18:4(6Z,9Z,12Z,15Z)/0:0); NAD; NADH; Oleoyl-CoA; PA(18:4(6Z,9Z,12Z,15Z)/18:1(9Z)); PG(16:0/16:0); Phosphate; Pyrophosphate; Stearidonoyl-CoA; Water

References
PMID 16678169, PMID 21173190, PMID 22409430, PMID 16460752, PMID 24549054, PMID 7772607, PMID 14702039, PMID 17974005